One subsystem of Path2Models BMID000000140590, a genome-scale metabolic model of Methylobacterium extorquens (strain CM4 / NCIMB 13688): 2 reactions and 4 genes.
The model assigns no subsystems; reactions are grouped by the KEGG pathway of their KEGG reaction, so a group may be only a fragment of its pathway. Arrows are two-way because the pipeline did not curate directions.

1. L-tyrosine:2-oxoglutarate aminotransferase, EC 2.6.1.1, 2.6.1.5, 2.6.1.57, 2.6.1.9
   2-oxoglutarate + L-tyrosine zwitterion ⇌ 3-(4-hydroxyphenyl)pyruvate + L-glutamate  (intracellular)
   Genes: Mchl_2344 or Mchl_1874

2. Prephenate:NAD+ oxidoreductase(decarboxylating), EC 1.3.1.12, 1.3.1.43, 1.3.1.52
   prephenate + NAD(+) ⇌ NADH(2-) + CO(2) + 3-(4-hydroxyphenyl)pyruvate  (intracellular)
   Genes: Mchl_1873 or Mchl_4379

Subsystem: Novobiocin biosynthesis